Porphyrin and chlorophyll metabolism in Listeria monocytogenes SLCC2378
Subsystem of Path2Models BMID000000142177, a genome-scale metabolic model of Listeria monocytogenes SLCC2378. It holds 46 reactions and 33 genes.
The model assigns no subsystems; reactions are grouped by the KEGG pathway of their KEGG reaction, so a group may be only a fragment of its pathway. Arrows are two-way because the pipeline did not curate directions.

reaction | equation | compartment | EC | gene rule | PMID
MNXR55622_i: protoheme IX farnesyltransferase | H2O + heme b + Farnesyl diphosphate <=> diphosphate(3-) + ferroheme o | intracellular | 2.5.1.- | LMOSLCC2378_2081 | -
MNXR2936_i: R07412 | ferroheme o <=> heme a | intracellular | - | LMOSLCC2378_2082 | -
MNXR356_i: R05222 | H(+) + GTP + adenosylcobinamide phosphate(1-) <=> diphosphate(3-) + adenosylcobinamide-GDP | intracellular | 2.7.7.62 | LMOSLCC2378_1150 | -
MNXR496_i: R05223 | H(+) + GMP(3-) + adenosylcobalamin <=> adenosylcobinamide-GDP + alpha-ribazole | intracellular | 2.7.8.26 | LMOSLCC2378_1151 | -
MNXR4671_i: R04594 | alpha-ribazole + phosphate <=> alpha-ribazole 5'-phosphate(2-) + H2O | intracellular | 3.1.3.73 | LMOSLCC2378_1152 | -
MNXR48752_i: L-glutamate:tRNA(Glu) ligase (AMP-forming) | ATP + L-glutamate + tRNA(Glu) <=> diphosphate(3-) + AMP + L-glutamyl-tRNA(Glu) | intracellular | 6.1.1.17, 6.1.1.24 | LMOSLCC2378_0250 | -
MNXR48203_i: L-glutamate-semialdehyde: NADP+ oxidoreductase(L-glutamyl-tRNA(Glu)-forming) | H(+) + NADPH + L-glutamyl-tRNA(Glu) <=> (S)-4-amino-5-oxopentanoic acid zwitterion + NADP(+) + tRNA(Glu) | intracellular | 1.2.1.70 | LMOSLCC2378_1575 | -
MNXR2422_i: (S)-4-Amino-5-oxopentanoate 4,5-aminomutase | 5-aminolevulinate <=> (S)-4-amino-5-oxopentanoic acid zwitterion | intracellular | 5.4.3.8 | LMOSLCC2378_1571 or LMOSLCC2378_1706 | -
MNXR55165_i: R05812 | H(+) + cobalt-precorrin-6A + NADPH <=> NADP(+) + cobalt-dihydro-precorrin 6 | intracellular | 1.3.1.54 | LMOSLCC2378_1205 | -
MNXR60512_i: R07774 | CO(2) + S-adenosyl-L-homocysteine + cobalt-precorrin-7 <=> S-adenosyl-L-methionine + cobalt-dihydro-precorrin 6 | intracellular | 2.1.1.- | LMOSLCC2378_1201 | -
MNXR1273_i: coproporphyrinogen-III:S-adenosyl-L-methionine oxidoreductase(decarboxylating) | 2 CO(2) + 2 5'-deoxyadenosine + protoporphyrinogen(2-) + 2 L-methionine zwitterion <=> 2 S-adenosyl-L-methionine + coproporphyrinogen III(4-) | intracellular | 1.3.99.22 | LMOSLCC2378_1492 | -
MNXR32574_i: S-adenosyl-L-methionine:uroporphyrin-III C-methyltransferase | H(+) + 2 S-adenosyl-L-homocysteine + dihydrosirohydrochlorin <=> 2 S-adenosyl-L-methionine + uroporphyrinogen III(8-) | intracellular | 2.1.1.107 | LMOSLCC2378_1206 | -
MNXR59918_i: S-adenosyl-L-methionine:cobalt-factor-II C20-methyltransferase | H(+) + S-adenosyl-L-homocysteine + cobalt-factor III <=> S-adenosyl-L-methionine + cobalt-sirohydrochlorin | intracellular | 2.1.1.151 | LMOSLCC2378_1208 | -
MNXR30917_i: R05809 | S-adenosyl-L-homocysteine + cobalt-precorrin 4 <=> S-adenosyl-L-methionine + cobalt-precorrin 3 | intracellular | 2.1.1.131 | LMOSLCC2378_1204 | -
MNXR30918_i: cobalt-precorrin-4 methyltransferase | H(+) + S-adenosyl-L-homocysteine + cobalt-precorrin 5 <=> S-adenosyl-L-methionine + cobalt-precorrin 4 | intracellular | 2.1.1.133 | LMOSLCC2378_1203 | -
MNXR60513_i: S-adenosyl-L-methionine:precorrin-7 C15-methyltransferase (C-12-decarboxylating) | H(+) + S-adenosyl-L-homocysteine + cobalt-precorrin-8X <=> S-adenosyl-L-methionine + cobalt-precorrin-7 | intracellular | 2.1.1.196 | LMOSLCC2378_1202 | -
MNXR32098_i: S-adenosyl-L-methionine:precorrin-4 C20-methyltransferase | H(+) + precorrin-3A(7-) + S-adenosyl-L-homocysteine <=> S-adenosyl-L-methionine + dihydrosirohydrochlorin | intracellular | 2.1.1.130 | LMOSLCC2378_1208 | -
MNXR4114_i: S-adenosyl-L-methionine:precorrin-3B C17-methyltransferase | 2 H(+) + precorrin-4(8-) + S-adenosyl-L-homocysteine <=> precorrin-3B(7-) + S-adenosyl-L-methionine | intracellular | 2.1.1.131 | LMOSLCC2378_1204 | -
MNXR4113_i: S-adenosyl-L-methionine:precorrin-4 C11 methyltransferase | H(+) + precorrin-5(8-) + S-adenosyl-L-homocysteine <=> precorrin-4(8-) + S-adenosyl-L-methionine | intracellular | 2.1.1.133 | LMOSLCC2378_1203 | -
MNXR60511_i: S-adenosyl-L-methionine:cobalt-precorrin-5B (C1)-methyltransferase | 2 H(+) + S-adenosyl-L-homocysteine + cobalt-precorrin-6A <=> S-adenosyl-L-methionine + Cobalt-precorrin 5B | intracellular | 2.1.1.195 | LMOSLCC2378_1200 | -
MNXR32398_i: S-Adenosyl-L-methionine:uroporphyrin-III C-methyltransferase | H(+) + NADH(2-) + sirohydrochlorin <=> NAD(+) + dihydrosirohydrochlorin | intracellular | 1.3.1.76, 2.1.1.107 | LMOSLCC2378_1144 | -
MNXR59917_i: sirohydrochlorin cobalt-lyase | H(+) + cobalt-sirohydrochlorin <=> Co(2+) + sirohydrochlorin | intracellular | 4.99.1.3 | LMOSLCC2378_1207 | -
MNXR55914_i: S-Adenosyl-L-methionine:uroporphyrin-III C-methyltransferase | H(+) + 2 H(+) + siroheme <=> Fe(2+) + sirohydrochlorin | intracellular | 4.99.1.4 | LMOSLCC2378_1144 | -
MNXR55401_i: protoheme ferro-lyase (protoporphyrin-forming) | 2 H(+) + heme b <=> Fe(2+) + Protoporphyrin | intracellular | 4.99.1.1 | LMOSLCC2378_2242 | -
MNXR56673_i: protoporphyrinogen-IX:oxygen oxidoreductase | 3 hydrogen peroxide + Protoporphyrin <=> protoporphyrinogen(2-) + 3 dioxygen | intracellular | 1.3.3.4 | LMOSLCC2378_0899 | -
MNXR1272_i: Coproporphyrinogen:oxygen oxidoreductase(decarboxylating) | 2 H(+) + dioxygen + coproporphyrinogen III(4-) <=> 2 CO(2) + 2 H2O + protoporphyrinogen(2-) | intracellular | 1.3.3.3 | LMOSLCC2378_1492 | -
MNXR5288_i: Uroporphyrinogen-III carboxy-lyase | 4 H(+) + uroporphyrinogen III(8-) <=> 4 CO(2) + coproporphyrinogen III(4-) | intracellular | 4.1.1.37 | LMOSLCC2378_2243 | -
MNXR5289_i: Uroporphyrinogen I carboxy-lyase | 4 H(+) + uroporphyrinogen I <=> 4 CO(2) + coproporphyrinogen I | intracellular | 4.1.1.37 | LMOSLCC2378_2243 | -
MNXR5061_i: L-threonine-O-3-phosphate carboxy-lyase | H(+) + O-phosphonato-L-threonine(2-) <=> CO(2) + (R)-1-ammoniopropan-2-yl phosphate(1-) | intracellular | 4.1.1.81 | LMOSLCC2378_1174 | -
MNXR469_i: adenosylcobyric acid:(R)-1-aminopropan-2-yl phosphate ligase | H(+) + ADP + adenosylcobinamide phosphate(1-) + phosphate <=> (R)-1-ammoniopropan-2-yl phosphate(1-) + ATP + adenosylcobyrate | intracellular | 6.3.1.10 | LMOSLCC2378_1198 | -
MNXR36170_i: R05225 | 4 H(+) + 4 ADP + adenosylcobyrate + 4 L-glutamate + 4 phosphate <=> adenosylcob(III)yrinate a,c-diamide + 4 H2O + 4 ATP + 4 L-glutamine zwitterion | intracellular | 6.3.5.10 | LMOSLCC2378_1213 | -
MNXR36169_i: R05224 | 2 H2O + 2 ATP + 2 L-glutamine zwitterion + hydrogenobyrinate <=> 2 H(+) + 2 ADP + 2 L-glutamate + 2 phosphate + hydrogenobyrinate a,c-diamide | intracellular | 6.3.5.9 | LMOSLCC2378_1197 | -
MNXR36227_i: cobyrinate:L-glutamine amido-ligase (ADP-forming) | 2 H(+) + 2 ADP + 2 L-glutamate + 2 phosphate + cob(II)yrinic acid a,c diamide(4-) <=> cob(II)yrinate(6-) + 2 H2O + 2 ATP + 2 L-glutamine zwitterion | intracellular | 6.3.5.11 | LMOSLCC2378_1197 | -
MNXR55166_i: R05814 | cob(II)yrinate(6-) <=> cobalt-precorrin-8X | intracellular | 5.4.1.2 | LMOSLCC2378_1199 | -
MNXR468_i: adenosylcobyric acid:(R)-1-aminopropan-2-ol ligase (ADP-forming) | H(+) + adenosylcobinamide + ADP + phosphate <=> (2R)-2-hydroxypropylammonium + ATP + adenosylcobyrate | intracellular | 6.3.1.10 | LMOSLCC2378_1198 | -
MNXR494_i: adenosylcobinamide amidohydrolase | H2O + adenosylcobinamide <=> (2R)-2-hydroxypropylammonium + adenosylcobyrate | intracellular | 3.5.1.90 | LMOSLCC2378_1198 | -
MNXR61165_i: protoporphyrinogen IX:menaquinone oxidoreductase | Protoporphyrin + 3 Menaquinol <=> protoporphyrinogen(2-) + 3 Menaquinone | intracellular | 1.3.5.3 | LMOSLCC2378_0899 | -
MNXR5287_i: Hydroxymethylbilane hydro-lyase(cyclizing) | H2O + uroporphyrinogen III(8-) <=> preuroporphyrinogen(8-) | intracellular | 4.2.1.75 | LMOSLCC2378_1206 or LMOSLCC2378_1573 | -
MNXR2980_i: porphobilinogen:(4-[2-carboxyethyl]-3-[carboxymethyl]pyrrol-2-yl)methyltransferase (hydrolysing) | H2O + 4 porphobilinogen(1-) <=> 4 NH4(+) + preuroporphyrinogen(8-) | intracellular | 2.5.1.61, 4.2.1.24, 4.3.1.8 | LMOSLCC2378_1574 | -
MNXR32809_i: precorrin-6Y:NADP+ oxidoreductase | H(+) + H(+) + precorrin-6A + NADPH <=> NADP(+) + precorrin-6B | intracellular | 1.3.1.54 | LMOSLCC2378_1205 | -
MNXR4380_i: 5-aminolevulinate hydro-lyase (adding 5-aminolevulinate and cyclizing; porphobilinogen-forming) | H(+) + 2 H2O + porphobilinogen(1-) <=> 2 5-aminolevulinate | intracellular | 4.2.1.24 | LMOSLCC2378_1572 | -
MNXR32101_i: Precorrin 8X 11,12-methylmutase | H(+) + precorrin-8X(7-) <=> hydrogenobyrinate | intracellular | 5.4.1.2 | LMOSLCC2378_1199 | -
MNXR39725_i: ATP:cob(I)alamin Co-beta-adenosyltransferase | H(+) + ATP + cob(I)alamin <=> triphosphate(4-) + adenosylcobalamin | intracellular | 2.5.1.17 | LMOSLCC2378_1188 | -
MNXR5062_i: ATP:L-threonine O-phosphotransferase | H(+) + O-phosphonato-L-threonine(2-) + ADP <=> L-threonine zwitterion + ATP | intracellular | 2.7.1.177 | LMOSLCC2378_1175 | -
MNXR495_i: R05221 | H(+) + ADP + adenosylcobinamide phosphate(1-) <=> ATP + adenosylcobinamide | intracellular | 2.7.1.156 | LMOSLCC2378_1150 | -
MNXR60183_i: R06558 | H(+) + GTP + adenosylcobinamide <=> H(+) + GDP(2-) + adenosylcobinamide phosphate(1-) | intracellular | 2.7.1.156 | LMOSLCC2378_1150 | -

Genes: LMOSLCC2378_1492, LMOSLCC2378_2081, LMOSLCC2378_2242, LMOSLCC2378_0899, LMOSLCC2378_2243, LMOSLCC2378_1206, LMOSLCC2378_1573, LMOSLCC2378_1574, LMOSLCC2378_1572, LMOSLCC2378_1571, LMOSLCC2378_1706, LMOSLCC2378_1575, LMOSLCC2378_1144, LMOSLCC2378_1207, LMOSLCC2378_1208, LMOSLCC2378_1204, LMOSLCC2378_1203, LMOSLCC2378_1205, LMOSLCC2378_1201, LMOSLCC2378_1202, LMOSLCC2378_1199, LMOSLCC2378_1197, LMOSLCC2378_1213, LMOSLCC2378_1150, LMOSLCC2378_1188, LMOSLCC2378_1174, LMOSLCC2378_1151, LMOSLCC2378_1152, LMOSLCC2378_2082, LMOSLCC2378_1198, LMOSLCC2378_1200, LMOSLCC2378_1175, LMOSLCC2378_0250